Glycerophospholipid metabolism in Saccharomyces cerevisiae S288C
Subsystem of lgmncmodiMM904_NADcorrected_1127_MTHFDi (tlawrence3/Tasmanian-Devil), a genome-scale metabolic model of Saccharomyces cerevisiae S288C. It holds 4 reactions and 4 genes.
The model file names no subsystems; reactions are grouped by the subsystem or pathway that their identifiers have in BiGG, VMH, KEGG or MetaCyc, so a group may be only a fragment of its pathway.

1. Glycerol 3 phosphate dehydrogenase  NAD, EC 1.1.1.8, 1.1.1.94
   Dihydroxyacetone_phosphate → Glycerol 3 phosphate  (cytosol)
   Genes: GPD1 [YDL022W]

2. Glycerophosphodiester phosphodiesterase (Glycerophosphocholine), EC 3.1.4.2, 3.1.4.46
   sn Glycero 3 phosphocholine → Choline + Glycerol 3 phosphate  (cytosol)
   Genes: GDE1 [YPL110C]

3. Choline kinase, EC 2.7.1.32
   Choline → Choline_phosphate  (cytosol)
   Genes: CKI1 [YLR133W]

4. Choline phosphate cytididyltransferase, EC 2.7.7.15
   Choline_phosphate + CMP → CDPcholine  (cytosol)
   Genes: PCT1 [YGR202C]